One subsystem of AGORA2 Salmonella enterica subsp enterica serovar Agona str 59 F 08, a genome-scale metabolic model of Salmonella enterica subsp enterica serovar Agona str 59 F 08, version 2.01: 3 reactions and 2 genes.

- 3-Hydroxy-OPC4-CoA + NAD+ <=> 3-Oxo-OPC4-CoA + H+ + NADH in the cytosol. 3-Hydroxy-OPC4-CoA :NAD+ Oxidoreductase, encoded by SA59_RS07670 or SA59_RS24120.
- 3-Hydroxy-OPC6-CoA + NAD+ <=> 3-Oxo-OPC6-CoA + H+ + NADH in the cytosol. 3-Hydroxy-OPC6-CoA:NAD+ Oxidoreductase, encoded by SA59_RS24120 or SA59_RS07670.
- 3-Hydroxy-OPC8-CoA + NAD+ <=> 3-Oxo-OPC8-CoA + H+ + NADH in the cytosol. 3-Hydroxy-OPC8-CoA:NAD+ Oxidoreductase, encoded by SA59_RS24120 or SA59_RS07670.

Subsystem: Fatty acid biosynthesis